One subsystem of SRR9205980.asm1 (Gibbons-Lab/2021_microbiome_course_data), a genome-scale metabolic model of an organism or community that the file does not name: 28 reactions and 28 genes.
The model file names no subsystems; reactions are grouped by the subsystem or pathway that their identifiers have in BiGG, VMH, KEGG or MetaCyc, so a group may be only a fragment of its pathway.

- L-Aspartate + GTP + IMP -> N6-(1,2-Dicarboxyethyl)-AMP + GDP + 2 H+ + Phosphate in the cytosol. Adenylosuccinate synthase (EC 6.3.4.4), encoded by k141_37_157.
- N6-(1,2-Dicarboxyethyl)-AMP <-> AMP + Fumarate in the cytosol. Adenylsuccinate lyase (EC 4.3.2.2), encoded by k141_57_25.
- (S)-2-[5-Amino-1-(5-phospho-D-ribosyl)imidazole-4-carboxamido]succinate <-> 5-Amino-1-(5-Phospho-D-ribosyl)imidazole-4-carboxamide + Fumarate in the cytosol. Adenylosuccinate lyase (EC 4.3.2.2), encoded by k141_57_25.
- 10-Formyltetrahydrofolate + 5-Amino-1-(5-Phospho-D-ribosyl)imidazole-4-carboxamide <-> 5-Formamido-1-(5-phospho-D-ribosyl)imidazole-4-carboxamide + 5,6,7,8-Tetrahydrofolate in the cytosol. Phosphoribosylaminoimidazolecarboxamide formyltransferase (EC 2.1.2.3), encoded by k141_15_15.
- H2O + IMP <-> 5-Formamido-1-(5-phospho-D-ribosyl)imidazole-4-carboxamide in the cytosol. IMP cyclohydrolase (EC 2.1.2.3, 3.5.4.10), encoded by k141_15_15.
- 10-Formyltetrahydrofolate + N1-(5-Phospho-D-ribosyl)glycinamide <-> N2-Formyl-N1-(5-phospho-D-ribosyl)glycinamide + H+ + 5,6,7,8-Tetrahydrofolate in the cytosol. Phosphoribosylglycinamide formyltransferase (EC 2.1.2.2), encoded by k141_15_14 or k141_15_16 or k141_47_37.
- ATP + N2-Formyl-N1-(5-phospho-D-ribosyl)glycinamide + L-Glutamine + H2O -> ADP + 2-(Formamido)-N1-(5-phospho-D-ribosyl)acetamidine + L-Glutamate + 2 H+ + Phosphate in the cytosol. Phosphoribosylformylglycinamidine synthase (EC 6.3.5.3), encoded by k141_15_20.
- ATP + 2-(Formamido)-N1-(5-phospho-D-ribosyl)acetamidine -> ADP + 5-amino-1-(5-phospho-D-ribosyl)imidazole + H+ + Phosphate in the cytosol. Phosphoribosylaminoimidazole synthase (EC 6.3.3.1), encoded by k141_15_14 or k141_15_17.
- 5-amino-1-(5-phospho-D-ribosyl)imidazole + ATP + Bicarbonate -> 5-phosphoribosyl-5-carboxyaminoimidazole + ADP + H+ + Phosphate in the cytosol. Phosphoribosylaminoimidazole carboxylase (EC 6.3.4.18), encoded by k141_15_21 or k141_15_22.
- 5-amino-1-(5-phospho-D-ribosyl)imidazole-4-carboxylate <-> 5-phosphoribosyl-5-carboxyaminoimidazole in the cytosol. Phosphoribosylaminoimidazole carboxylase (mutase rxn) (EC 5.4.99.18), encoded by k141_15_22.
- (S)-Dihydroorotate + Fumarate -> Orotate + Succinate in the cytosol. Fumarate dependent DHORD (EC 1.3.98.1), encoded by k141_1_150 or k141_1_174 or k141_1_8.
- Orotidine 5'-phosphate + Diphosphate <-> Orotate + 5-Phospho-alpha-D-ribose 1-diphosphate in the cytosol. Orotate phosphoribosyltransferase (EC 2.4.2.10), encoded by k141_1_4.
- L-Glutamine + H2O + 5-Phospho-alpha-D-ribose 1-diphosphate -> L-Glutamate + Diphosphate + 5-Phospho-beta-D-ribosylamine in the cytosol. Glutamine phosphoribosyldiphosphate amidotransferase (EC 2.4.2.14), encoded by k141_15_18.
- ATP + Glycine + 5-Phospho-beta-D-ribosylamine <-> ADP + N1-(5-Phospho-D-ribosyl)glycinamide + H+ + Phosphate in the cytosol. Phosphoribosylglycinamide synthase (EC 6.3.4.13), encoded by k141_15_14 or k141_15_17.
- ATP + Formate + N1-(5-Phospho-D-ribosyl)glycinamide -> ADP + N2-Formyl-N1-(5-phospho-D-ribosyl)glycinamide + H+ + Phosphate in the cytosol. GAR transformylase-T (EC 2.1.2.-), encoded by k141_15_16 or k141_47_37.
- L-Aspartate + Carbamoyl phosphate -> N-Carbamoyl-L-aspartate + H+ + Phosphate in the cytosol. Aspartate carbamoyltransferase (EC 2.1.3.2), encoded by k141_1_10 or k141_1_3 or (k141_1_12 and k141_1_3).
- (S)-Dihydroorotate + H2O <-> N-Carbamoyl-L-aspartate + H+ in the cytosol. Dihydroorotase (EC 3.5.2.3), encoded by k141_1_12 or k141_1_3.
- ATP + L-Glutamine + H2O + UTP -> ADP + CTP + L-Glutamate + 2 H+ + Phosphate in the cytosol. CTP synthase (glutamine) (EC 6.3.4.2), encoded by k141_25_67.
- (S)-Dihydroorotate + Ubiquinone-8 -> Orotate + Ubiquinol-8 in the cytosol. Dihydoorotic acid dehydrogenase (quinone8), encoded by k141_1_150 or k141_1_9 or (k141_1_8 and k141_1_9).
- (S)-Dihydroorotate + Menaquinone 8 -> Menaquinol 8 + Orotate in the cytosol. Dihydroorotic acid (menaquinone-8), encoded by k141_1_150 or (k141_1_8 and k141_1_9).
- (S)-Dihydroorotate + O2 -> Hydrogen peroxide + Orotate in the cytosol. Dihydoorotic acid dehydrogenase  irreversible (EC 1.3.99.11), encoded by k141_1_150 or (k141_1_8 and k141_1_9).
- H2O + IMP + NAD+ -> H+ + NADH + Xanthosine 5'-phosphate in the cytosol. IMP dehydrogenase (EC 1.1.1.205), encoded by k141_18_15.
- ATP + Ammonium + Xanthosine 5'-phosphate -> AMP + GMP + 2 H+ + Diphosphate in the cytosol. GMP synthase (EC 6.3.5.2), encoded by k141_18_14.
- DATP + GMP <-> DADP + GDP in the cytosol. Guanylate kinase  GMPdATP (EC 2.7.4.8), encoded by k141_63_162.
- ATP + L-Glutamine + H2O + Xanthosine 5'-phosphate -> AMP + L-Glutamate + GMP + 2 H+ + Diphosphate in the cytosol. GMP synthase (EC 6.3.5.2), encoded by k141_18_14.
- H+ + Orotidine 5'-phosphate -> CO2 + UMP in the cytosol. Orotidine-5'-phosphate decarboxylase (EC 4.1.1.23), encoded by k141_1_7.
- 5-amino-1-(5-phospho-D-ribosyl)imidazole-4-carboxylate + L-Aspartate + ATP -> (S)-2-[5-Amino-1-(5-phospho-D-ribosyl)imidazole-4-carboxamido]succinate + ADP + H+ + Phosphate in the cytosol. Phosphoribosylaminoimidazolesuccinocarboxamide synthase (EC 6.3.2.6), encoded by k141_15_19.
- Alpha-D-Ribose 5-phosphate + Uracil <-> H2O + Pseudouridine 5 phosphate in the cytosol. YUMP synthetase, encoded by k141_37_164 or k141_43_14 or (k141_37_164 and k141_48_16).

Subsystem: Purine and Pyrimidine Biosynthesis